Cysteine and methionine metabolism in Enterococcus faecalis 62
Subsystem of 936153.3 (emmamglass/PATHGENN), a genome-scale metabolic model of Enterococcus faecalis 62. It holds 22 reactions and 28 genes.
The model file names no subsystems; reactions are grouped by the subsystem or pathway that their identifiers have in BiGG, VMH, KEGG or MetaCyc, so a group may be only a fragment of its pathway.
Identifiers like efl:EF62_0418 are KEGG genes, often of other species, which seem to stand in for this genome's matching genes.

1. L-Cystine L-Cysteine-Lyase (Deaminating) (rxn01735_c), EC 4.4.1.1, 4.4.1.8
   L-Cystine + H2O <=> Thiocysteine + NH3 + Pyruvate  (cytosol)
   Genes: efl:EF62_0418 or tta:Theth_1508 or efl:EF62_0679 or efl:EF62_0004

2. Beta-cystathionase (rxn30634_c), EC 4.4.1.8
   H2O + (2R)-2-azaniumyl-4-{[(2R)-2-azaniumyl-2-carboxylatoethyl]sulfanyl}butanoate => NH3 + Pyruvate + Homocysteine  (cytosol)
   Genes: efl:EF62_0418 or tta:Theth_1508 or efl:EF62_0679 or efl:EF62_0004

3. 5-Methyltetrahydrofolate:L-homocysteine S-methyltransferase (rxn35345_c), EC 2.1.1.13
   5-Methyltetrahydrofolate + Homocysteine <=> L-Methionine + Tetrahydrofolate  (cytosol)
   Genes: daa:AKL17_2636

4. 2-keto-4-methylthiobutyrate transamination (rxn32249_c), EC 2.6.1.5, 2.6.1.57
   4-methylthio 2-oxobutyrate + L-Glutamate <=> 2-Oxoglutarate + L-Methionine  (cytosol)
   Genes: mdv:C5Q96_00430

5. L-Cysteate:2-oxoglutarate aminotransferase (rxn33740_c), EC 2.6.1.1
   2-Oxoglutarate + L-Cysteate <=> 3-Sulfopyruvate + L-Glutamate  (cytosol)
   Genes: pfu:PF0522

6. 3-Sulfino-L-Alanine:2-Oxoglutarate Aminotransferase (rxn33295_c), EC 2.6.1.1
   2-Oxoglutarate + 3-Sulfinoalanine <=> 3-Sulfinopyruvate + L-Glutamate  (cytosol)
   Genes: pfu:PF0522

7. CGT (rxn34671_c), EC 2.6.1.1, 2.6.1.3
   L-Glutamate + Mercaptopyruvate <=> 2-Oxoglutarate + L-Cysteine  (cytosol)
   Genes: pfu:PF0522

8. L-Cysteine Hydrogen-Sulfide-Lyase (Deaminating; Pyruvate-Forming) (rxn33352_c), EC 4.1.99.1, 4.4.1.1, 4.4.1.28
   H2O + L-Cysteine => NH3 + Pyruvate + H+ + H2S  (cytosol)
   Genes: efl:EF62_0418 or tta:Theth_1508 or efl:EF62_0679 or efl:EF62_0004

9. Cysteine Synthase (rxn32343_c), EC 2.5.1.47, 2.5.1.65
   H2S + O-Acetyl-L-serine => Acetate + L-Cysteine  (cytosol)
   Genes: efa:EF1584 or efl:EF62_0678

10. O-Acetyl-L-Homoserine:Hydrogen Sulfide S-(3-Amino-3-Carboxypropyl)Transferase (rxn35281_c), EC 2.5.1.49, 4.2.99.10
   O-Acetyl-L-homoserine + H2S => Acetate + Homocysteine  (cytosol)
   Genes: mbry:B1812_01580 or tpi:TREPR_0229

11. 5-Methyltetrahydropteroyltriglutamate---Homocysteine S-Methyltransferase (rxn35284_c), EC 2.1.1.14
   Homocysteine + 5-Methyltetrahydropteroyltri-L-glutamate => L-Methionine + Tetrahydropteroyltri-L-glutamate  (cytosol)
   Genes: efl:EF62_0728

12. L-Methionine methanethiol-lyase (deaminating) (rxn30731_c), EC 4.4.1.11
   H2O + L-Methionine => 2-Oxobutyrate + MTTL + NH3  (cytosol)
   Genes: cbi:CLJ_B0032 or gai:IMCC3135_27095

13. L-methionine:oxidized-thioredoxin S-oxidoreductase (rxn06077_c), EC 1.8.4.13, 1.8.4.14
   H2O + L-Methionine + trdox <=> L-Methionine S-oxide + trdrd  (cytosol)
   Genes: efl:EF62_1517

14. Methionine Adenosyltransferase (rxn28979_c), EC 2.5.1.6
   H2O + ATP + L-Methionine => Phosphate + PPi + S-Adenosyl-L-methionine + H+  (cytosol)
   Genes: efl:EF62_1166

15. DNA (cytosine-5-)-methyltransferase (rxn35283_c), EC 2.1.1.37
   DNA cytosine + S-Adenosyl-L-methionine <=> DNA 5-methylcytosine + S-Adenosyl-homocysteine + H+  (cytosol)
   Genes: cfc:CFLV_04935 or ank:AnaeK_3948

16. S-Adenosyl-L-homocysteine homocysteinylribohydrolase (rxn00143_c), EC 3.2.2.9
   H2O + S-Adenosyl-homocysteine <=> S-Ribosylhomocysteine + Adenine  (cytosol)
   Genes: efa:EF2694

17. 5'-methylthioadenosine nucleosidase (rxn30734_c), EC 3.2.2.16, 3.2.2.9
   H2O + 5-Methylthioadenosine <=> 5-Methylthio-D-ribose + Adenine  (cytosol)
   Genes: efa:EF2694

18. S-(5-deoxy-D-ribos-5-yl)-L-homocysteine homocysteine-lyase[(4S)-4,5-dihydroxypentan-2,3-dione-forming] (rxn14169_c), EC 4.4.1.21
   S-Ribosylhomocysteine => N-(3-Oxododecanoyl)homoserine lactone + Homocysteine  (cytosol)
   Genes: efa:EF1182

19. L-Serine hydro-lyase (deaminating) (rxn00426_c), EC 4.3.1.17
   L-Serine <=> Dehydroalanine + H2O  (cytosol)
   Genes: efi:OG1RF_12085 or efl:EF62_2876 or efa:EF0099 or efl:EF62_0483

20. Serine Acetyltransferase (rxn27109_c), EC 2.3.1.30
   Acetyl-CoA + L-Serine <=> O-Acetyl-L-serine + CoA  (cytosol)
   Genes: efa:EF0044

21. 3-Sulfino-L-alanine 4-carboxy-lyase (rxn00624_c), EC 4.1.1.12
   3-Sulfinoalanine + H+ <=> Sulfur dioxide + L-Alanine  (cytosol)
   Genes: efl:EF62_1474

22. 3-Mercaptolactate:NAD+ oxidoreductase (rxn02228_c), EC 1.1.1.27
   3-Mercaptolactate + NAD <=> Mercaptopyruvate + NADH + H+  (cytosol)
   Genes: efa:EF0255 or efa:EF0641